Purine synthesis in Enterococcus faecalis UAA906
Subsystem of AGORA2 Enterococcus faecalis UAA906, a genome-scale metabolic model of Enterococcus faecalis UAA906, version 2.01. It holds 11 reactions and 13 genes.

1. adenylsuccinate lyase, EC 4.3.2.2
   N6-(1,2-Dicarboxyethyl)-AMP <-> AMP + Fumarate  (cytosol)
   Genes: SCQ_RS12870

2. adenylosuccinate lyase, EC 4.3.2.2
   (S)-2-[5-Amino-1-(5-phospho-D-ribosyl)imidazole-4-carboxamido]succinate <-> 5-Amino-1-(5-Phospho-D-ribosyl)imidazole-4-carboxamide + Fumarate  (cytosol)
   Genes: SCQ_RS12870

3. Phosphoribosylaminoimidazolecarboxamide Formyltransferase, EC 2.1.2.3
   10-Formyltetrahydrofolate + 5-Amino-1-(5-Phospho-D-ribosyl)imidazole-4-carboxamide <-> 5-Formamido-1-(5-phospho-D-ribosyl)imidazole-4-carboxamide + 5,6,7,8-Tetrahydrofolate  (cytosol)
   Genes: 1157375.3.1622_12.peg

4. IMP Cyclohydrolase, EC 2.1.2.3, 3.5.4.10
   Water + IMP <-> 5-Formamido-1-(5-phospho-D-ribosyl)imidazole-4-carboxamide  (cytosol)
   Genes: 1157375.3.1622_12.peg

5. Glutamine Phosphoribosyldiphosphate Amidotransferase, EC 2.4.2.14
   L-glutamine + Water + 5-Phospho-alpha-D-ribose 1-diphosphate -> L-glutamate + Diphosphate + 5-Phospho-beta-D-ribosylamine  (cytosol)
   Genes: 1157375.3.1625.peg

6. phosphoribosylglycinamide synthetase, EC 6.3.4.13
   ATP + Glycine + 5-Phospho-beta-D-ribosylamine -> ADP + N1-(5-Phospho-D-ribosyl)glycinamide + proton + hydrogenphosphate  (cytosol)
   Genes: 1157375.3.1621.peg

7. phosphoribosylglycinamide formyltransferase, irreversible, EC 2.1.2.2
   10-Formyltetrahydrofolate + N1-(5-Phospho-D-ribosyl)glycinamide -> N2-Formyl-N1-(5-phospho-D-ribosyl)glycinamide + proton + 5,6,7,8-Tetrahydrofolate  (cytosol)
   Genes: 1157375.3.1623_3.peg

8. Phosphoribosylformylglycinamidine Synthase, EC 6.3.5.3
   ATP + N2-Formyl-N1-(5-phospho-D-ribosyl)glycinamide + L-glutamine + Water -> ADP + 2-(Formamido)-N1-(5-phospho-D-ribosyl)acetamidine + L-glutamate + proton + hydrogenphosphate  (cytosol)
   Genes: 1157375.3.1626_5.peg or 1157375.3.1627_6.peg or 1157375.3.1628_7.peg

9. phosphoribosylaminoimidazole synthase, EC 6.3.3.1
   ATP + 2-(Formamido)-N1-(5-phospho-D-ribosyl)acetamidine -> ADP + 5-amino-1-(5-phospho-D-ribosyl)imidazole + 2 proton + hydrogenphosphate  (cytosol)
   Genes: 1157375.3.1624_8.peg

10. Phosphoribosylaminoimidazole carboxylase, EC 4.1.1.21
   5-amino-1-(5-phospho-D-ribosyl)imidazole + ATP + Bicarbonate -> 5-amino-1-(5-phospho-D-ribosyl)imidazole-4-carboxylate + ADP + proton + hydrogenphosphate  (cytosol)
   Genes: 1157375.3.1630_9.peg or 1157375.3.1631_22.peg or 1157375.3.1924_9.peg

11. phosphoribosylaminoimidazolesuccinocarboxamide synthase, EC 6.3.2.6
   5-amino-1-(5-phospho-D-ribosyl)imidazole-4-carboxylate + L-aspartate + ATP -> (S)-2-[5-Amino-1-(5-phospho-D-ribosyl)imidazole-4-carboxamido]succinate + ADP + proton + hydrogenphosphate  (cytosol)
   Genes: 1157375.3.1629_10.peg